SRR9274988.asm1 (Gibbons-Lab/2021_microbiome_course_data): Iron uptake and metabolism
Organism: an organism or community that the file does not name
6 reactions and 3 genes.
The model file names no subsystems; reactions are grouped by the subsystem or pathway that their identifiers have in BiGG, VMH, KEGG or MetaCyc, so a group may be only a fragment of its pathway.

- ATP [cytosol] + Fe(III)dicitrate [periplasm] + H2O [cytosol] => ADP [cytosol] + Fe(III)dicitrate [cytosol] + H+ [cytosol] + Phosphate [cytosol]. Iron transport from ferric dicitrate via ABC system  periplasm, encoded by k141_37_33 or k141_90_41.
- 2 Citrate + Iron (Fe3+) <=> Fe(III)dicitrate in the cytosol. Ferric dicitrate chelation, spontaneous (no gene).
- Ferrypyoverdine P putida KT2440 specific [extracellular space] + H+ [periplasm] => Ferrypyoverdine P putida KT2440 specific [periplasm] + H+ [cytosol]. Ferrypioverdine  Pputida specific  Ton dependent transport, no gene assigned.
- 2 Ferrypyoverdine P putida KT2440 specific + Reduced pyrroloquinoline-quinone <=> 2 Fe2+ + 2 H+ + Pyrroloquinoline-quinone + 2 Pyoverdine P putida specific in the periplasm. Ferrypyoverdine  dissociation reduction  Pputida specific, no gene assigned.
- ATP [cytosol] + H2O [cytosol] + Pyoverdine P putida specific [periplasm] => ADP [cytosol] + H+ [cytosol] + Phosphate [cytosol] + Pyoverdine P putida specific [extracellular space]. Pyoverdine export system, encoded by k141_48_37.
- Iron (Fe3+) + Pyoverdine P putida specific <=> Ferrypyoverdine P putida KT2440 specific in the extracellular space. Ferripyoverdine complex formation  P putida KT2440 specific, spontaneous (no gene).

Genes: k141_37_33, k141_90_41, k141_48_37